A KEGG organism pathway
Organism: Desulfomonile tiedjei (Prokaryotes > Bacteria > Thermodesulfobacteriota > Desulfomonile)
The steps and any description are KEGG's general ones. This genome's genes are matched to them by orthology.

Reaction sequence 1:
1. Sulfate => Adenylyl sulfate. ATP + Sulfate <=> Diphosphate + Adenylyl sulfate (R00529, EC 2.7.7.4). Catalysed by sulfate adenylyltransferase: Desti_4062.
2. Adenylyl sulfate => Sulfite. AMP + Sulfite + FAD <=> Adenylyl sulfate + FADH2 (R08553, EC 1.8.99.2). Catalysed by adenylylsulfate reductase, subunit A: Desti_1443; adenylylsulfate reductase, subunit B: Desti_1442.
3. Sulfite => Protein-trisulfide. Protein-trisulfide + NAD+ + 3 H2O <=> Protein dithiol + Sulfite + NADH + H+ (R00861, EC 1.8.1.22). Catalysed by dissimilatory sulfite reductase alpha subunit: Desti_1556; dissimilatory sulfite reductase beta subunit: Desti_1555.
4. Protein-trisulfide => Hydrogen sulfide. Hydrogen sulfide + Protein dithiol + 2 p-Benzoquinone <=> Protein-trisulfide + 2 Hydroquinone (R13227, EC 1.8.5.10). Catalysed by [DsrC]-trisulfide reductase subunit M: Desti_2673; [DsrC]-trisulfide reductase subunit K: Desti_2672; [DsrC]-trisulfide reductase subunit J: Desti_2671; [DsrC]-trisulfide reductase subunit O: Desti_2670; [DsrC]-trisulfide reductase subunit P: Desti_2669.

Further reactions:
  Hydrogen sulfide => L-Cysteine. O-Acetyl-L-serine + Hydrogen sulfide <=> L-Cysteine + Acetate (R00897, EC 2.5.1.47). Catalysed by cysteine synthase: Desti_2327, Desti_4020.

The pathway described above: Sulfur cycle - Desulfomonile tiedjei
KEGG pathway dti01320
Class: Pathway map

Modules complete in this genome:
  Cysteine biosynthesis, serine => cysteine (M00021)
  Dissimilatory sulfate reduction, sulfate => H2S (M00596)
